lactate fermentation to acetate, CO2 and hydrogen (Desulfovibrionales) in an organism or community that the file does not name
Subsystem of azospira_genomic (mishakula-group/community_sampling), a genome-scale metabolic model of an organism or community that the file does not name. It holds 4 reactions and 3 genes.
The model file names no subsystems; reactions are grouped by the subsystem or pathway that their identifiers have in BiGG, VMH, KEGG or MetaCyc, so a group may be only a fragment of its pathway.

1. (S)-Lactate:ferricytochrome-c 2-oxidoreductase, EC 1.1.2.3
   2 Cytochrome c3+0 [oryzae_c] + L-Lactate0 [oryzae_c] + 0.01 oryzae_rxn00145_oryzae_c0_oryzae_c upper bound [fraction_reaction] => 2 H+0 [oryzae_c] + Pyruvate0 [oryzae_c] + 2 Cytochrome c2+0 [oryzae_c]
   Genes: oryzae_NC_016616_1_1753948_1752890

2. acetyl-CoA:phosphate acetyltransferase, EC 2.3.1.8
   Phosphate0 [oryzae_c] + Acetyl-CoA0 [oryzae_c] + 0.01 oryzae_PTAr_oryzae_c upper bound [fraction_reaction] <=> CoA0 [oryzae_c] + Acetylphosphate0 [oryzae_c] + 0.01 oryzae_PTAr_oryzae_c lower bound [fraction_reaction]
   Genes: oryzae_NC_016616_1_3244409_3245200

3. ATP:acetate phosphotransferase, EC 2.7.2.1
   ATP0 [oryzae_c] + Acetate0 [oryzae_c] + 0.01 oryzae_ACKr_oryzae_c upper bound [fraction_reaction] <=> ADP0 [oryzae_c] + Acetylphosphate0 [oryzae_c] + 0.01 oryzae_ACKr_oryzae_c lower bound [fraction_reaction]
   Genes: oryzae_NC_016616_1_3245257_3246423

4. ATP:propanoate phosphotransferase, EC 2.7.2.15, 2.7.2.1
   ATP0 [oryzae_c] + Propionate0 [oryzae_c] + 0.01 oryzae_rxn00985_oryzae_c0_oryzae_c upper bound [fraction_reaction] <=> ADP0 [oryzae_c] + Propionyl phosphate0 [oryzae_c] + 0.01 oryzae_rxn00985_oryzae_c0_oryzae_c lower bound [fraction_reaction]
   Genes: oryzae_NC_016616_1_3245257_3246423